One subsystem of 211880.31 (emmamglass/PATHGENN), a genome-scale metabolic model of Leptospira interrogans serovar Canicola: 19 reactions and 25 genes.
The model file names no subsystems; reactions are grouped by the subsystem or pathway that their identifiers have in BiGG, VMH, KEGG or MetaCyc, so a group may be only a fragment of its pathway.
Gene identifiers with a prefix, such as lil:LA_0366, appear to be sequence matches in KEGG and can belong to other species.

- phosphoserine + 2-Oxoglutarate ⇌ 3-Phosphonooxypyruvate + L-Glutamate in the cytosol. 3Php Transaminase (EC 2.6.1.52), encoded by lil:LA_0366.
- 3-Phosphoglycerate + NAD ⇌ NADH + H+ + 3-Phosphonooxypyruvate in the cytosol. Phosphoglycerate Dehydrogenase (EC 1.1.1.95), encoded by lil:LA_1629 or fat:DVK85_06060 or lis:LIL_12111.
- Aminoacetone + H2O + O2 → NH3 + H2O2 + 2-Oxopropanal in the cytosol. Aminoacetone:Oxygen Oxidoreductase(Deaminating) (EC 1.4.3.21, 1.4.3.4), encoded by cthe:Chro_2389.
- NAD + L-Homoserine ⇌ NADH + H+ + L-Aspartate4-semialdehyde in the cytosol. Homoserine Dehydrogenase (EC 1.1.1.3), encoded by lil:LA_3638.
- 4-Phospho-L-aspartate + NADPH + H+ ⇌ L-Aspartate4-semialdehyde + NADP + Phosphate in the cytosol. Aspartate-Semialdehyde Dehydrogenase (EC 1.2.1.11), encoded by lil:LB_355 or kci:CKCE_0405.
- NADP + L-Homoserine ⇌ NADPH + H+ + L-Aspartate4-semialdehyde in the cytosol. Homoserine Dehydrogenase (EC 1.1.1.3), encoded by lil:LA_3638.
- ATP + L-Aspartate ⇌ ADP + 4-Phospho-L-aspartate in the cytosol. Aspartate Kinase (EC 2.7.2.4), encoded by lil:LA_0693.
- O2 + 2 H+ + Choline + 2 Reducedferredoxin ⇌ Betaine aldehyde + 2 H2O + 2 Oxidizedferredoxin in the cytosol. choline,reduced-ferredoxin:oxygen oxidoreductase (EC 1.14.15.7), encoded by lie:LIF_A0904.
- ATP + L-Homoserine → ADP + H+ + O-Phospho-L-homoserine in the cytosol. ATP:L-homoserine O-phosphotransferase (EC 2.7.1.39), encoded by lil:LA_2134.
- O-Phospho-L-homoserine + H2O → L-Threonine + Phosphate in the cytosol. O-Phospho-L-homoserine phospho-lyase (adding water) (EC 4.2.3.1, 4.2.99.2), encoded by lil:LA_3747 or camp:CFT03427_1061.
- H2O + phosphoserine → Phosphate + L-Serine in the cytosol. L-O-Phosphoserine phosphohydrolase (EC 3.1.3.3), encoded by lis:LIL_11899.
- L-Serine + CDP-diacylglycerol ⇌ CMP + H+ + ps_BS in the cytosol. Cdp-Diacylglycerol:L-Serine 3-Phosphatidyltransferase (EC 2.7.8.8), encoded by lil:LA_1451.
- L-Serine + Indoleglycerol phosphate ⇌ H2O + L-Tryptophan + Glyceraldehyde3-phosphate in the cytosol. Tryptophan Synthase (EC 4.2.1.20), encoded by lil:LA_3288 or lil:LA_3289.
- L-Serine + Tetrahydrofolate ⇌ H2O + Glycine + 5-10-Methylenetetrahydrofolate in the cytosol. 5,10-Methylenetetrahydrofolate:glycine hydroxymethyltransferase (EC 2.1.2.1), encoded by lil:LA_1409.
- Glycine + H+ + Lipoylprotein ⇌ CO2 + S-Aminomethyldihydrolipoylprotein in the cytosol. Glycine-Cleavage Complex (Lipoylprotein), Mitochondrial (EC 1.4.4.2), encoded by lis:LIL_10310.
- S-Aminomethyldihydrolipoylprotein + Tetrahydrofolate ⇌ NH3 + 5-10-Methylenetetrahydrofolate + Dihydrolipolprotein in the cytosol. S-Aminomethyldihydrolipoylprotein:(6S)-Tetrahydrofolate Aminomethyltransferase (Ammonia-Forming) (EC 2.1.2.10), encoded by lil:LA_0362.
- Dihydrolipolprotein + NAD ⇌ Lipoylprotein + NADH + H+ in the cytosol. dihydrolipoylprotein:NAD+ oxidoreductase (EC 1.8.1.4), encoded by lis:LIL_11147 or lil:LA_2886 or lil:LA_2115.
- Creatine + H2O → Urea + Sarcosine in the cytosol. Creatine amidinohydrolase (EC 3.5.3.3), encoded by djj:COP05_06865.
- Ectoine + H2O ⇌ (2S)-2-acetamido-4-aminobutanoate in the cytosol. R09800 (EC 3.5.4.44), encoded by htq:FRZ44_08400.

Subsystem: Glycine, serine and threonine metabolism